ROS detoxification in Homo sapiens
Subsystem of HOP62 (SysBioChalmers/EnzymeConstrained_humanModels), a genome-scale metabolic model of Homo sapiens. It holds 7 reactions and 4 genes.

1. HMR_3960, EC 1.15.1.1
   2 H+ + 2 O2- -> H2O2 + O2  (cytosol)
   Genes: SOD3 or SOD2 or SOD1
   Evidence: PMID 17603022, 6240978, 7876265

2. HMR_3980, EC 1.11.1.6
   2 H2O2 -> 2 H2O + O2  (cytosol)
   Genes: CAT
   Evidence: PMID 12054464, 1657986

3. HMR_3982, EC 1.11.1.6
   2 H2O2 -> 2 H2O + O2  (mitochondria)
   Genes: CAT
   Evidence: PMID 12054464, 1657986

4. HMR_8409, EC 1.15.1.1
   2 H+ + 2 O2- -> H2O2 + O2  (extracellular)
   Genes: SOD3

5. HMR_8410, EC 1.15.1.1
   2 H+ + 2 O2- -> H2O2 + O2  (mitochondria)
   Genes: SOD2

6. HMR_8413, EC 1.15.1.1
   2 H+ + 2 O2- -> H2O2 + O2  (nucleus)
   Genes: SOD1

7. HMR_8415, EC 1.15.1.1
   2 H+ + 2 O2- -> H2O2 + O2  (peroxisome)
   Genes: SOD1

Genes: SOD3, SOD2, SOD1, CAT